Cardiolipin Biosynthesis CL(i-12:0/13:0/14:0/a-17:0) (SMP0227886)

Organism: Homo sapiens
Category: Metabolite Pathway / Metabolic

Description:
Cardiolipin (CL) is an important component of the inner mitochondrial membrane where it constitutes about 20% of the total lipid composition. It is essential for the optimal function of numerous enzymes that are involved in mitochondrial energy metabolism (Wikipedia). Cardiolipin biosynthesis occurs mainly in the mitochondria, but there also exists an alternative synthesis route for CDP-diacylglycerol that takes place in the endoplasmic reticulum. This second route may supplement this pathway. All membrane-localized enzymes are coloured dark green in the image. First, dihydroxyacetone phosphate (or glycerone phosphate) from glycolysis is used by the cytosolic enzyme glycerol-3-phosphate dehydrogenase [NAD(+)] to synthesize sn-glycerol 3-phosphate. Second, the mitochondrial outer membrane enzyme glycerol-3-phosphate acyltransferase esterifies an acyl-group to the sn-1 position of sn-glycerol 3-phosphate to form 1-acyl-sn-glycerol 3-phosphate (lysophosphatidic acid or LPA). Third, the enzyme 1-acyl-sn-glycerol-3-phosphate acyltransferase converts LPA into phosphatidic acid (PA or 1,2-diacyl-sn-glycerol 3-phosphate) by esterifying an acyl-group to the sn-2 position of the glycerol backbone. PA is then transferred to the inner mitochondrial membrane to continue cardiolipin synthesis. Fourth, magnesium-dependent phosphatidate cytidylyltransferase catalyzes the conversion of PA into CDP-diacylglycerol. Fifth, CDP-diacylglycerol--glycerol-3-phosphate 3-phosphatidyltransferase synthesizes phosphatidylglycerophosphate (PGP). Sixth, phosphatidylglycerophosphatase and protein-tyrosine phosphatase dephosphorylates PGP to form phosphatidylglycerol (PG). Last, cardiolipin synthase catalyzes the synthesis of cardiolipin by transferring a phosphatidyl group from a second CDP-diacylglycerol to PG. It requires a divalent metal cation cofactor.

Reactions among these elements:
1. Dihydroxyacetone phosphate + NADH => Glycerol 3-phosphate + NAD; catalysed by Glycerol-3-phosphate dehydrogenase [NAD(+)], cytoplasmic (GPD1)
2. Isododecanoyl-CoA + Glycerol 3-phosphate => Coenzyme A + LysoPA(i-12:0/0:0); catalysed by Glycerol-3-phosphate acyltransferase (GPAM)

Proteins:
Glycerol-3-phosphate dehydrogenase [NAD(+)], cytoplasmic (GPD1, P21695); 1-Acyl-sn-glycerol-3-phosphate acyltransferase epsilon (AGPAT5, Q9NUQ2); Phosphatidate cytidylyltransferase 2 (CDS2, O95674); CDP-diacylglycerol--glycerol-3-phosphate 3-phosphatidyltransferase, mitochondrial (PGS1, Q32NB8); Phosphatidylglycerophosphatase and protein-tyrosine phosphatase 1 (PTPMT1, Q8WUK0); Cardiolipin synthase (CRLS1, Q9UJA2); Glycerol-3-phosphate acyltransferase

Genes in the diagram:
GPAM

Metabolites:
Coenzyme A; Cytidine monophosphate; Cytidine triphosphate; Dihydroxyacetone phosphate; Glycerol 3-phosphate; Hydrogen Ion; Isododecanoyl-CoA; LysoPA(i-12:0/0:0); NAD; NADH; PG(16:0/16:0); Phosphate; Pyrophosphate; Tridecanoyl-CoA; Water

References:
PMID 16678169, PMID 21173190, PMID 22409430, PMID 16460752, PMID 24549054, PMID 7772607, PMID 14702039, PMID 17974005